Chorismate Biosynthesis (PW409090)

Organism: Porphyromonas somerae DSM 23386
Category: Metabolic
Propagated by homology from PW000816

Description
Chorismate is an intermediate in tyrosine, phenylalanine and tryptophan synthesis and a precursor for folic acid, ubiquinone, enterochelin and menaquinone. Three enzymes catalyze the first step in chorismate biosynthesis. Synthesis may be reduced by feedback inhibition of tyrosine, phenylalanine and tryptophan to the enzymes. The biosynthesis of chorismate starts with D-Erythrose-4-phosphate getting transformed into 3-deoxy-D-arabino-heptulosonate-7-phosphate through a phospho-2-dehydro-3-deoxyheptonate aldolase. This is followed by a 3-dehydroquinate synthase converting the 3-deoxy-D-arabino-heptulosonate-7-phosphate into a 3-dehydroquinate which in turn is conveted to 3-dehydroshikimate through a 3-dehydroquinate dehydratase. At this point 3-dehydroshikimate can be turned into Shikimic acid through 2 different reactions involving Quinate/shikimate dehydrogenase and shikimate dehydrogenase 2. Shikimic acid is phosphorylated by Shikimate kinase 2 into shikimate 3-phosphate. Shikimate 3- phophate and a phosphoenolpyruvic acid are then joined through a 3-phosphoshikimate 1-carboxyvinyltransferase to produce a 5-enoylpyruvyl-shikimate 3-phosphate while releasing a phosphate. This in turn produces our final product Chorismate through a chorismate synthase.